One subsystem of AGORA2 Escherichia coli KTE27, a genome-scale metabolic model of Escherichia coli KTE27, version 2.01: 15 reactions and 27 genes.

reaction | equation | compartment | EC | gene rule | PMID
Erythrose 4-phosphate dehydrogenase | D-Erythrose 4-phosphate + H2O + NAD+ <=> 4-Phospho-D-erythronate + 2 H+ + NADH | cytosol | 1.2.1.72 | 1169346.3.2296.peg | -
Erythronate 4-phosphate (4per) dehydrogenase | 4-Phospho-D-erythronate + NAD+ <=> H+ + NADH + 2-Oxo-3-hydroxy-4-phosphobutanoate | cytosol | 1.1.1.290 | 1169346.3.1084_4.peg or 1169346.3.3250_3.peg or 1169346.3.3784_4.peg or 1169346.3.4546_4.peg | -
O-Phospho-4-hydroxy-L-threonine:2-oxoglutarate aminotransferase | L-glutamate + 2-Oxo-3-hydroxy-4-phosphobutanoate <=> 2-Oxoglutarate + O-Phospho-4-hydroxy-L-threonine | cytosol | 2.6.1.52 | 1169346.3.975.peg | -
4-Hydroxy-L-threonine synthase | H2O + O-Phospho-4-hydroxy-L-threonine => 4-Hydroxy-L-threonine + phosphate | cytosol | 4.2.3.1 | WEM_RS23675 or WP_000781042.1 | -
NAD-dependent threonine 4-phosphate dehydrogenase | NAD+ + O-Phospho-4-hydroxy-L-threonine <=> 2-Amino-3-oxo-4-phosphonooxybutyrate + H+ + NADH | cytosol | 1.1.1.262 | 1169346.3.1803_6.peg or 1169346.3.99_6.peg | -
4-hydroxythreonine-4-phosphate dehydrogenase | 2-Amino-3-oxo-4-phosphonooxybutyrate + H+ => 3-Amino-2-oxopropyl phosphate + CO2 | cytosol | 1.1.1.262 | WP_000241229.1 or WEM_RS20305 or WP_000440185.1 or WEM_RS15435 or WP_001059575.1 or WEM_RS23440 | -
pyridoxine 5-phosphate synthase | 3-Amino-2-oxopropyl phosphate + 1-deoxy-D-xylulose 5-phosphate => 2 H2O + H+ + Pyridoxine 5-phosphate + phosphate | cytosol | 2.6.99.2 | 1169346.3.3473.peg | -
Pyridoxine 5-Phosphate Oxidase | O2 + Pyridoxine 5-phosphate => Hydrogen peroxide + Pyridoxal 5-phosphate | cytosol | 1.4.3.5 | 1169346.3.2478.peg | -
Pyridoxal 5-Phosphate Phosphatase | H2O + Pyridoxal 5-phosphate => phosphate + Pyridoxal | cytosol | 3.1.3.74 | 1169346.3.823_16.peg | -
Pyridoxal Kinase | ATP + Pyridoxal => ADP + H+ + Pyridoxal 5-phosphate | cytosol | 2.7.1.35 | 1169346.3.2476_11.peg or 1169346.3.3344_11.peg | -
pyridoxine 5-phosphate oxidase (anaerboic | NAD+ + Pyridoxine 5-phosphate => H+ + NADH + Pyridoxal 5-phosphate | cytosol | 1.4.3.5 | - | -
4-(phosphonooxy)threonine:NAD oxidoreductase | NAD+ + O-Phospho-4-hydroxy-L-threonine <=> 3-Amino-2-oxopropyl phosphate + CO2 + NADH | cytosol | - | WP_000440185.1 or WEM_RS20305 or WP_000241229.1 or WP_001059575.1 or WEM_RS23440 or WEM_RS15435 | -
Pyridoxamine Kinase | ATP + Pyridoxamine => ADP + H+ + Pyridoxamine 5-phosphate | cytosol | 2.7.1.35 | (WEM_RS08380 or WEM_RS12455 or WP_001296097.1) or (WEM_RS23680 or WP_000241660.1) | -
Pyridoxamine 5-Phosphate Oxidase | H2O + O2 + Pyridoxamine 5-phosphate => Hydrogen peroxide + Ammonium + Pyridoxal 5-phosphate | cytosol | 1.4.3.5 | WEM_RS12445 | -
Pyridoxine Kinase | ATP + Pyridoxine => ADP + H+ + Pyridoxine 5-phosphate | cytosol | 2.7.1.35 | (WP_001296097.1 or WEM_RS08380 or WEM_RS12455) or (WP_000241660.1 or WEM_RS23680) | -

Subsystem: Vitamin B6 metabolism